One subsystem of Lactobacillus paracasei subsp. paracasei DSM 5622 (Tjmoutinho/Lactobacillus), a genome-scale metabolic model of Lacticaseibacillus paracasei subsp. paracasei ATCC 25302 = DSM 5622 = JCM 8130: 3 reactions and 2 genes.
The model file names no subsystems; reactions are grouped by the subsystem or pathway that their identifiers have in BiGG, VMH, KEGG or MetaCyc, so a group may be only a fragment of its pathway.

reaction | equation | compartment | EC | gene rule | PMID
rxn03366 | H2O + NADP + 5-(2'-Formylethyl)-4,6-dihydroxypicolinate ⇌ NADPH + 2 H+ + 5-(2'-Carboxyethyl)-4,6-dihydroxypicolinate | cytosol | 1.2.1.- | 1423829_._3_._peg_._1231 | -
rxn03365 | H2O + NAD + 5-(2'-Formylethyl)-4,6-dihydroxypicolinate ⇌ NADH + 2 H+ + 5-(2'-Carboxyethyl)-4,6-dihydroxypicolinate | cytosol | 1.2.1.- | 1423829_._3_._peg_._1231 | -
2-oxoadipate dehydrogenase complex | NAD + CoA + H+ + 2-Oxoadipate ⇌ NADH + CO2 + Glutaryl-CoA | cytosol | 1.2.4.2, 1.8.1.4, 2.3.1.61 | 1423829_._3_._peg_._440 | -

Subsystem: Tryptophan metabolism